One subsystem of ZS_bin_12_pep (JianfengLiu1/Biohydrogen_GEMs_iMeta), a genome-scale metabolic model of an organism or community that the file does not name: 27 reactions and 22 genes.
The model file names no subsystems; reactions are grouped by the subsystem or pathway that their identifiers have in BiGG, VMH, KEGG or MetaCyc, so a group may be only a fragment of its pathway.

1. 4-aminobutyrate transaminase, EC 2.6.1.19
   4-Aminobutanoate + 2-Oxoglutarate → L-Glutamate + Succinic semialdehyde  (cytosol)
   Genes: ZS_bin_12_GM001212
   Rhea 23352, 23353; KEGG R01648; MetaNetX MNXR95186

2. N-acetylglutamate synthase, EC 2.3.1.1
   Acetyl-CoA + L-Glutamate → N-Acetyl-L-glutamate + CoA + H+  (cytosol)
   Genes: ZS_bin_12_GM000355 or ZS_bin_12_GM001046
   Rhea 24292, 24293; KEGG R00259; MetaNetX MNXR95259

3. Acetylglutamate kinase, EC 2.7.2.8
   N-Acetyl-L-glutamate + ATP → N-Acetyl-L-glutamyl 5-phosphate + ADP  (cytosol)
   Genes: ZS_bin_12_GM000049
   Rhea 14629, 14630; KEGG R02649; MetaNetX MNXR95256

4. N-acetyl-g-glutamyl-phosphate reductase, EC 1.2.1.38
   N-Acetyl-L-glutamate 5-semialdehyde + NADP+ + Phosphate ⇌ N-Acetyl-L-glutamyl 5-phosphate + H+ + NADPH  (cytosol)
   Genes: ZS_bin_12_GM000994
   Rhea 21588, 21589; KEGG R03443; MetaNetX MNXR95530

5. Acetylornithine transaminase, EC 2.6.1.11
   N2-Acetyl-L-ornithine + 2-Oxoglutarate ⇌ N-Acetyl-L-glutamate 5-semialdehyde + L-Glutamate  (cytosol)
   Genes: ZS_bin_12_GM000048 or ZS_bin_12_GM001212
   Rhea 18049, 18050; KEGG R02283; MetaNetX MNXR95388

6. N-acetylornithine deacetylase
   N-Acetyl-L-glutamate 5-semialdehyde + H2O → Acetate + L-Glutamate 5-semialdehyde  (cytosol)
   Genes: ZS_bin_12_GM001584
   Rhea 30503, 30504; MetaNetX MNXR101860

7. L-glutamate 5-semialdehyde dehydratase (spontaneous)
   L-Glutamate 5-semialdehyde → 1-Pyrroline-5-carboxylate + H2O + H+  (cytosol)
   Genes: none (spontaneous)
   Rhea 28234, 28235; KEGG R03314; MetaNetX MNXR99897

8. Pyrroline-5-carboxylate reductase, EC 1.5.1.2
   1-Pyrroline-5-carboxylate + 2 H+ + NADPH → NADP+ + L-Proline  (cytosol)
   Genes: ZS_bin_12_GM000269
   Rhea 14109, 14110; KEGG R01251; MetaNetX MNXR102302

9. Pyrroline-5-carboxylate reductase(nadh), EC 1.5.1.2, 1.5.99.8
   1-Pyrroline-5-carboxylate + 2 H+ + NADH → NAD+ + L-Proline  (cytosol)
   Genes: ZS_bin_12_GM000269
   Rhea 14105, 14106; KEGG R01248; MetaNetX MNXR102303

10. Ornithine transaminase, EC 2.6.1.13
   2-Oxoglutarate + Ornithine ⇌ L-Glutamate 5-semialdehyde + L-Glutamate  (cytosol)
   Genes: ZS_bin_12_GM000048
   Rhea 25160, 25161; KEGG R00667; MetaNetX MNXR102220

11. Glutamate 5-kinase, EC 2.7.2.11
   ATP + L-Glutamate → ADP + L-Glutamate 5-phosphate  (cytosol)
   Genes: ZS_bin_12_GM001394
   Rhea 14877, 14878; KEGG R00239; MetaNetX MNXR100277

12. Glutamate-5-semialdehyde dehydrogenase, EC 1.2.1.41
   L-Glutamate 5-phosphate + H+ + NADPH → L-Glutamate 5-semialdehyde + NADP+ + Phosphate  (cytosol)
   Genes: ZS_bin_12_GM001395
   Rhea 19541, 19542; KEGG R03313; MetaNetX MNXR99896

13. Succinate-semialdehyde dehydrogenase (NAD), EC 1.2.1.16, 1.2.1.24
   H2O + NAD+ + Succinic semialdehyde → 2 H+ + NADH + Succinate  (cytosol)
   Genes: ZS_bin_12_GM000772
   Rhea 13217, 13218; KEGG R00713; MetaNetX MNXR104540

14. Acetylornithine deacetylase, EC 3.5.1.14, 3.5.1.16
   N2-Acetyl-L-ornithine + H2O → Acetate + Ornithine  (cytosol)
   Genes: ZS_bin_12_GM001584
   Rhea 15941, 15942; KEGG R00669; MetaNetX MNXR95377

15. Ornithine carbamoyltransferase, EC 2.1.3.3
   Carbamoyl phosphate + Ornithine ⇌ L-Citrulline + H+ + Phosphate  (cytosol)
   Genes: ZS_bin_12_GM000665
   Rhea 19513, 19514; KEGG R01398; MetaNetX MNXR102137

16. Argininosuccinate synthase, EC 6.3.4.5
   L-Aspartate + ATP + L-Citrulline → AMP + N(omega)-(L-Arginino)succinate + H+ + Diphosphate  (cytosol)
   Genes: ZS_bin_12_GM000666
   Rhea 10932, 10933; KEGG R01954; MetaNetX MNXR138060

17. Argininosuccinate lyase, EC 4.3.2.1
   N(omega)-(L-Arginino)succinate ⇌ L-Arginine + Fumarate  (cytosol)
   Genes: ZS_bin_12_GM000796
   Rhea 24020, 24021; KEGG R01086; MetaNetX MNXR138059

18. Adenosylmethionine decarboxylase, EC 4.1.1.50
   S-Adenosyl-L-methionine + H+ → S-Adenosylmethioninamine + CO2  (cytosol)
   Rhea 15981, 15982; KEGG R00178; MetaNetX MNXR95455

19. Spermidine synthase, EC 2.5.1.16
   S-Adenosylmethioninamine + Putrescine → 5-Methylthioadenosine + H+ + Spermidine  (cytosol)
   Rhea 12721, 12722; KEGG R01920; MetaNetX MNXR95860

20. 5  methylthioadenosine phosphorylase, EC 2.4.2.28
   5-Methylthioadenosine + Phosphate → 5-Methylthio-5-deoxy-D-ribose 1-phosphate + Adenine  (cytosol)
   Genes: ZS_bin_12_GM000780 or ZS_bin_12_GM001539 or ZS_bin_12_GM002255
   Rhea 11852, 11853; KEGG R01402; MetaNetX MNXR101745

21. 5-methylthioribose-1-phosphate isomerase, EC 5.3.1.23
   5-Methylthio-5-deoxy-D-ribose 1-phosphate ⇌ 5-Methylthio-5-deoxy-D-ribulose 1-phosphate  (cytosol)
   Genes: ZS_bin_12_GM002247
   Rhea 19989, 19990; KEGG R04420; MetaNetX MNXR101759

22. 5-Methylthio-5-deoxy-D-ribulose 1-phosphate dehydratase, EC 4.2.1.109
   5-Methylthio-5-deoxy-D-ribulose 1-phosphate → 2,3-diketo-5-methylthio-1-phosphopentane + H2O  (cytosol)
   Rhea 15549, 15550; KEGG R07392; MetaNetX MNXR125830

23. 2,3-diketo-5-methylthio-1-phosphopentane degradation reaction
   2,3-diketo-5-methylthio-1-phosphopentane + H2O + O2 → 2-keto-4-methylthiobutyrate + Formate + 2 H+ + Phosphate  (cytosol)
   Rhea 27922, 27923; MetaNetX MNXR126322

24. Carbamoyl-phosphate synthase (glutamine-hydrolysing), EC 6.3.5.5
   2 ATP + L-Glutamine + H2O + Bicarbonate → 2 ADP + Carbamoyl phosphate + L-Glutamate + 2 H+ + Phosphate  (cytosol)
   Genes: ZS_bin_12_GM001480 or ZS_bin_12_GM001481 or ZS_bin_12_GM002202 or (ZS_bin_12_GM001480 and ZS_bin_12_GM001481) or (ZS_bin_12_GM001481 and ZS_bin_12_GM002202)
   Rhea 18633, 18634; KEGG R00575; MetaNetX MNXR96485

25. L hydroxyproline reductase  NAD, EC 1.5.1.12, 1.5.1.2
   L 1 Pyrroline 3 hydroxy 5 carboxylate + 2 H+ + NADH → Trans 4 Hydroxy L proline + NAD+  (cytosol)
   Genes: ZS_bin_12_GM000269
   KEGG R03291; MetaNetX MNXR100698

26. L hydroxyproline reductase  NADP, EC 1.5.1.12, 1.5.1.2
   L 1 Pyrroline 3 hydroxy 5 carboxylate + 2 H+ + NADPH ⇌ Trans 4 Hydroxy L proline + NADP+  (cytosol)
   Genes: ZS_bin_12_GM000269
   KEGG R03293; MetaNetX MNXR100699

27. Putrescine Transaminase, EC 2.6.1.29, 2.6.1.82
   2-Oxoglutarate + Putrescine → 4-Aminobutanal + L-Glutamate  (cytosol)
   Genes: ZS_bin_12_GM002280
   Rhea 23816, 23817; KEGG R01155; MetaNetX MNXR103337

Subsystem: Arginine and proline metabolism